Pathway: Limonene and pinene degradation - Burkholderia sp. FERM BP-3421
KEGG pathway burf00903
Organism: Burkholderia sp. FERM BP-3421 (Prokaryotes > Bacteria > Betaproteobacteria > Burkholderia)
Projected from a reference pathway through KEGG orthologs, so not all of it need apply to this organism.
Only part of this genome's gene assignments is listed here.
Class: Metabolism > Metabolism of terpenoids and polyketides

[Reactions]
Perillyl aldehyde => Perillic acid. Perillyl aldehyde + H2O + NAD+ <=> Perillic acid + NADH + H+ (R06366, EC 1.2.1.3). Catalysed by aldehyde dehydrogenase (NAD+): Bsp3421_000473.
